# Phenylalanine, tyrosine and tryptophan biosynthesis - Staphylococcus aureus M1 (MRSA)
KEGG pathway saum00400
Organism: Staphylococcus aureus M1 (MRSA) (Prokaryotes > Bacteria > Bacilli > Staphylococcus)
The steps and any description are KEGG's general ones. This genome's genes are matched to them by orthology.
Class: Metabolism > Amino acid metabolism

Shikimate pathway, phosphoenolpyruvate + erythrose-4P => chorismate (module M00022, complete in this genome)
1) Phosphoenolpyruvate + D-Erythrose 4-phosphate => 2-Dehydro-3-deoxy-D-arabino-heptonate 7-phosphate. Phosphoenolpyruvate + D-Erythrose 4-phosphate + H2O <=> 2-Dehydro-3-deoxy-D-arabino-heptonate 7-phosphate + Orthophosphate (R01826, EC 2.5.1.54). Catalysed by 3-deoxy-7-phosphoheptulonate synthase / chorismate mutase: BN843_17400.
2) 2-Dehydro-3-deoxy-D-arabino-heptonate 7-phosphate => 3-Dehydroquinate. 2-Dehydro-3-deoxy-D-arabino-heptonate 7-phosphate <=> 3-Dehydroquinate + Orthophosphate (R03083, EC 4.2.3.4). Catalysed by 3-dehydroquinate synthase: BN843_14010.
3) 3-Dehydroquinate <=> 3-Dehydroshikimate. 3-Dehydroquinate <=> 3-Dehydroshikimate + H2O (R03084, EC 4.2.1.10). Catalysed by 3-dehydroquinate dehydratase I: BN843_8040.
4) 3-Dehydroshikimate <=> Shikimate. Shikimate + NADP+ <=> 3-Dehydroshikimate + NADPH + H+ (R02413, EC 1.1.1.25). Catalysed by shikimate dehydrogenase: BN843_15990.
5) Shikimate => Shikimate 3-phosphate. ATP + Shikimate <=> ADP + Shikimate 3-phosphate (R02412, EC 2.7.1.71). Catalysed by shikimate kinase: BN843_15430.
6) Shikimate 3-phosphate <=> 5-O-(1-Carboxyvinyl)-3-phosphoshikimate. Phosphoenolpyruvate + Shikimate 3-phosphate <=> Orthophosphate + 5-O-(1-Carboxyvinyl)-3-phosphoshikimate (R03460, EC 2.5.1.19). Catalysed by 3-phosphoshikimate 1-carboxyvinyltransferase: BN843_14000.
7) 5-O-(1-Carboxyvinyl)-3-phosphoshikimate => Chorismate. 5-O-(1-Carboxyvinyl)-3-phosphoshikimate <=> Chorismate + Orthophosphate (R01714, EC 4.2.3.5). Catalysed by chorismate synthase: BN843_14020.

Tryptophan biosynthesis, chorismate => tryptophan (module M00023, complete in this genome)
1) Chorismate => Anthranilate. Chorismate + Ammonia <=> Anthranilate + Pyruvate + H2O (R00985, EC 4.1.3.27). Catalysed by anthranilate synthase component I: BN843_12810; anthranilate synthase component II: BN843_12820. Alternatively: Chorismate + L-Glutamine <=> Anthranilate + Pyruvate + L-Glutamate (R00986, EC 4.1.3.27). Catalysed by anthranilate synthase component I: BN843_12810; anthranilate synthase component II: BN843_12820.
2) Anthranilate <=> N-(5-Phospho-D-ribosyl)anthranilate. N-(5-Phospho-D-ribosyl)anthranilate + Diphosphate <=> Anthranilate + 5-Phospho-alpha-D-ribose 1-diphosphate (R01073, EC 2.4.2.18). Catalysed by anthranilate phosphoribosyltransferase: BN843_12830.
3) N-(5-Phospho-D-ribosyl)anthranilate <=> 1-(2-Carboxyphenylamino)-1-deoxy-D-ribulose 5-phosphate (R03509, EC 5.3.1.24). Catalysed by phosphoribosylanthranilate isomerase: BN843_12850.
4) 1-(2-Carboxyphenylamino)-1-deoxy-D-ribulose 5-phosphate <=> Indoleglycerol phosphate. 1-(2-Carboxyphenylamino)-1-deoxy-D-ribulose 5-phosphate <=> Indoleglycerol phosphate + CO2 + H2O (R03508, EC 4.1.1.48). Catalysed by indole-3-glycerol phosphate synthase: BN843_12840.
5) Indoleglycerol phosphate <=> L-Tryptophan. L-Serine + Indoleglycerol phosphate <=> L-Tryptophan + D-Glyceraldehyde 3-phosphate + H2O (R02722, EC 4.2.1.20). Catalysed by tryptophan synthase alpha chain: BN843_12870; tryptophan synthase beta chain: BN843_12860.

Phenylalanine biosynthesis, chorismate => phenylpyruvate => phenylalanine (module M00024, partly present)
1) Chorismate <=> Prephenate (R01715, EC 5.4.99.5). Catalysed by chorismate mutase: BN843_16440; 3-deoxy-7-phosphoheptulonate synthase / chorismate mutase: BN843_17400.
2) Prephenate => Phenylpyruvate. Prephenate <=> Phenylpyruvate + H2O + CO2 (R01373, EC 4.2.1.51). Catalysed by prephenate dehydratase: BN843_19550.
3) Phenylpyruvate <=> L-Phenylalanine. L-Phenylalanine + 2-Oxoglutarate <=> Phenylpyruvate + L-Glutamate (R00694, EC 2.6.1.9). Catalysed by histidinol-phosphate aminotransferase: BN843_27150, BN843_7240.

Tyrosine biosynthesis, chorismate => HPP => tyrosine (module M00025, partly present)
1) Chorismate <=> Prephenate. Reaction R01715 (BN843_16440, BN843_17400), as in step 1 of module M00024.
2) Prephenate <=> 3-(4-Hydroxyphenyl)pyruvate. Prephenate + NAD+ <=> 3-(4-Hydroxyphenyl)pyruvate + CO2 + NADH + H+ (R01728, EC 1.3.1.12). Catalysed by prephenate dehydrogenase: BN843_12790.
3) 3-(4-Hydroxyphenyl)pyruvate <=> L-Tyrosine. L-Tyrosine + 2-Oxoglutarate <=> 3-(4-Hydroxyphenyl)pyruvate + L-Glutamate (R00734, EC 2.6.1.9). Catalysed by histidinol-phosphate aminotransferase: BN843_27150, BN843_7240.

Further reactions
* L-Arogenate => L-Phenylalanine. L-Arogenate <=> L-Phenylalanine + H2O + CO2 (R00691, EC 4.2.1.51). Catalysed by prephenate dehydratase: BN843_19550.
* Indoleglycerol phosphate <=> Indole. Indoleglycerol phosphate <=> Indole + D-Glyceraldehyde 3-phosphate (R02340, EC 4.2.1.20). Catalysed by tryptophan synthase alpha chain: BN843_12870; tryptophan synthase beta chain: BN843_12860.
* Indole => L-Tryptophan. L-Serine + Indole <=> L-Tryptophan + H2O (R00674, EC 4.2.1.20). Catalysed by tryptophan synthase alpha chain: BN843_12870; tryptophan synthase beta chain: BN843_12860.

Modules complete in this genome
* Shikimate pathway, phosphoenolpyruvate + erythrose-4P => chorismate (M00022)
* Tryptophan biosynthesis, chorismate => tryptophan (M00023)
